Glycine, serine and threonine metabolism in an organism or community that the file does not name
Subsystem of allOutput (diCenzo-GC/S_meliloti_pSymA_swapping), a genome-scale metabolic model of an organism or community that the file does not name. It holds 33 reactions and 60 genes.
The model file names no subsystems; reactions are grouped by the subsystem or pathway that their identifiers have in BiGG, VMH, KEGG or MetaCyc, so a group may be only a fragment of its pathway.

1. D-Glycerate:NADP+ 2-oxidoreductase, EC 1.1.1.26, 1.1.1.29, 1.1.1.81
   NAD + Glycerate ⇌ NADH + H+ + Hydroxypyruvate  (cytosol)
   Genes: Annotated_BL225C.CDS.10501 or Annotated_BL225C.CDS.10415 or Annotated_BL225C.CDS.9434 or Annotated_BL225C.CDS.12864

2. L-Serine:pyruvate aminotransferase, EC 2.6.1.51
   Pyruvate + L-Serine ⇌ Hydroxypyruvate + L-Alanine  (cytosol)
   Genes: Annotated_BL225C.CDS.11832 and Annotated_BL225C.CDS.11832

3. D-Glycerate:NADP+ 2-oxidoreductase, EC 1.1.1.26, 1.1.1.29, 1.1.1.81
   NAD + Glycerate ⇌ NADH + H+ + Hydroxypyruvate  (cytosol)
   Genes: Annotated_BL225C.CDS.10196 or Annotated_BL225C.CDS.13549 or Annotated_BL225C.CDS.11784

4. D-Glycerate:NADP+ 2-oxidoreductase, EC 1.1.1.79, 1.1.1.81
   NADP + Glycerate ⇌ NADPH + H+ + Hydroxypyruvate  (cytosol)
   Genes: Annotated_BL225C.CDS.10501 or Annotated_BL225C.CDS.10415 or Annotated_BL225C.CDS.9434 or Annotated_BL225C.CDS.12864

5. ATP:L-aspartate 4-phosphotransferase, EC 2.7.2.4
   H+ + ATP + L-Aspartate ⇌ ADP + 4-Phospho-L-aspartate  (cytosol)
   Genes: Annotated_BL225C.CDS.9576

6. L-Aspartate-4-semialdehyde:NADP+ oxidoreductase (phosphorylating), EC 1.2.1.11
   NADPH + 4-Phospho-L-aspartate → NADP + Phosphate + L-Aspartate4-semialdehyde  (cytosol)
   Genes: Annotated_BL225C.CDS.10217

7. L-2,4-diaminobutyrate:2-oxoglutarate 4-aminotransferase, EC 2.6.1.-, 2.6.1.76
   L-Glutamate + L-Aspartate4-semialdehyde ⇌ 2-Oxoglutarate + L-2,4-Diaminobutyrate  (cytosol)
   Genes: Annotated_BL225C.CDS.10882

8. 3-Phosphoserine:2-oxoglutarate aminotransferase, EC 2.6.1.52
   2-Oxoglutarate + phosphoserine ⇌ L-Glutamate + 3-Phosphonooxypyruvate  (cytosol)
   Genes: Annotated_BL225C.CDS.9695

9. 3-Phospho-D-glycerate:NAD+ 2-oxidoreductase, EC 1.1.1.95
   NAD + 3-Phosphoglycerate ⇌ NADH + H+ + 3-Phosphonooxypyruvate  (cytosol)
   Genes: Annotated_BL225C.CDS.9828 or Annotated_BL225C.CDS.10616 or Annotated_BL225C.CDS.9190 or Annotated_BL225C.CDS.13260 or Annotated_BL225C.CDS.10977 or Annotated_BL225C.CDS.9517 or Annotated_BL225C.CDS.10396 or Annotated_BL225C.CDS.11947 or Annotated_BL225C.CDS.9694 or Annotated_BL225C.CDS.11749

10. L-2,4-diaminobutanoate carboxy-lyase, EC 4.1.1.86
   H+ + L-2,4-Diaminobutyrate ⇌ CO2 + 1,3-Propanediamine  (cytosol)
   Genes: Annotated_BL225C.CDS.10883

11. L-Homoserine:NAD+ oxidoreductase, EC 1.1.1.3
   NAD + L-Homoserine ⇌ NADH + H+ + L-Aspartate4-semialdehyde  (cytosol)
   Genes: Annotated_BL225C.CDS.8609

12. L-Homoserine:NADP+ oxidoreductase, EC 1.1.1.3
   NADP + L-Homoserine ⇌ NADPH + H+ + L-Aspartate4-semialdehyde  (cytosol)
   Genes: Annotated_BL225C.CDS.8609

13. L-O-Phosphoserine phosphohydrolase, EC 3.1.3.3
   H2O + phosphoserine → H+ + Phosphate + L-Serine  (cytosol)
   Genes: Annotated_BL225C.CDS.9071

14. L-serine ammonia-lyase, EC 4.2.1.13, 4.3.1.17, 4.3.1.19
   L-Serine → Pyruvate + NH3  (cytosol)
   Genes: Annotated_BL225C.CDS.8176

15. 5,10-Methylenetetrahydrofolate:glycine hydroxymethyltransferase, EC 2.1.2.1
   5-10-Methylenetetrahydrofolate + H2O + Glycine ⇌ Tetrahydrofolate + L-Serine  (cytosol)
   Genes: Annotated_BL225C.CDS.7974

16. L-Serine hydro-lyase (adding indoleglycerol-phosphate), EC 4.2.1.20
   L-Serine + Indoleglycerol phosphate → H2O + Glyceraldehyde3-phosphate + L-Tryptophan  (cytosol)
   Genes: Annotated_BL225C.CDS.10270 and Annotated_BL225C.CDS.10269

17. S-aminomethyldihydrolipoylprotein:(6S)-tetrahydrofolate, EC 2.1.2.10
   Tetrahydrofolate + S-Aminomethyldihydrolipoylprotein → 5-10-Methylenetetrahydrofolate + NH3 + Dihydrolipolprotein  (cytosol)
   Genes: Annotated_BL225C.CDS.8320 and Annotated_BL225C.CDS.8321

18. dihydrolipoylprotein:NAD+ oxidoreductase, EC 1.8.1.4
   NAD + Dihydrolipolprotein ⇌ NADH + H+ + Lipoylprotein  (cytosol)
   Genes: Annotated_BL225C.CDS.8320 and Annotated_BL225C.CDS.8319

19. glycine:lipoylprotein oxidoreductase (decarboxylating and, EC 1.4.4.2
   H+ + Glycine + Lipoylprotein → CO2 + S-Aminomethyldihydrolipoylprotein  (cytosol)
   Genes: Annotated_BL225C.CDS.8319

20. Sarcosine:oxygen oxidoreductase (demethylating), EC 1.5.3.1
   H2O + O2 + Sarcosine → H2O2 + Formaldehyde + Glycine  (cytosol)
   Genes: Annotated_BL225C.CDS.9815 and Annotated_BL225C.CDS.9817

21. Aminoacetic acid:oxygen oxidoreductase (deaminating), EC 1.4.3.19, 1.4.3.2, 1.4.3.3
   H2O + O2 + Glycine → NH3 + H2O2 + Glyoxalate  (cytosol)
   Genes: (Annotated_BL225C.CDS.12230 or Annotated_BL225C.CDS.13413) or (Annotated_BL225C.CDS.10779 or Annotated_BL225C.CDS.3961)

22. Succinyl-CoA:glycine C-succinyl-transferase(decarboxylating), EC 2.3.1.29
   Acetyl-CoA + Glycine ⇌ CoA + L-2-Amino-acetoacetate  (cytosol)
   Genes: Annotated_BL225C.CDS.9276

23. L-Threonine:NAD+ oxidoreductase, EC 1.1.1.103
   NAD + L-Threonine ⇌ NADH + H+ + L-2-Amino-acetoacetate  (cytosol)
   Genes: Annotated_BL225C.CDS.9275

24. L-Threonine acetaldehyde-lyase, EC 4.1.2.5
   L-Threonine ⇌ Glycine + Acetaldehyde  (cytosol)
   Genes: Annotated_BL225C.CDS.9776

25. Succinyl-CoA:glycine C-succinyl-transferase(decarboxylating), EC 2.3.1.37
   H+ + Succinyl-CoA + Glycine → CoA + CO2 + 5-Aminolevulinate  (cytosol)
   Genes: Annotated_BL225C.CDS.9951 or (Annotated_BL225C.CDS.10643)

26. ATP:L-homoserine O-phosphotransferase, EC 2.7.1.39
   ATP + L-Homoserine ⇌ ADP + O-Phospho-L-homoserine  (cytosol)
   Genes: Annotated_BL225C.CDS.5436 or Annotated_BL225C.CDS.7671

27. O-Phospho-L-homoserine phospho-lyase (adding water), EC 4.2.3.1, 4.2.99.2
   H2O + O-Phospho-L-homoserine → H+ + Phosphate + L-Threonine  (cytosol)
   Genes: Annotated_BL225C.CDS.11961 or Annotated_BL225C.CDS.7679

28. L-threonine ammonia-lyase, EC 4.3.1.19
   L-Threonine → NH3 + 2-Oxobutyrate  (cytosol)
   Genes: (Annotated_BL225C.CDS.12955 or Annotated_BL225C.CDS.10633) or Annotated_BL225C.CDS.8511

29. choline dehydrogenase, EC 1.1.1.1
   NAD + Choline ⇌ NADH + H+ + Betaine aldehyde  (cytosol)
   Genes: (Annotated_BL225C.CDS.11790 or Annotated_BL225C.CDS.9940 or Annotated_BL225C.CDS.7704 or Annotated_BL225C.CDS.10197 or Annotated_BL225C.CDS.10740) or (Annotated_BL225C.CDS.11978)

30. p-cumic alcohol:NAD+ oxidoreductase, EC 1.2.1.8
   NAD + H2O + Betaine aldehyde → NADH + 2 H+ + BET  (cytosol)
   Genes: Annotated_BL225C.CDS.12146 or Annotated_BL225C.CDS.7705

31. Trimethylaminoacetate:L-homosysteine S-methyltransferase, EC 2.1.1.5
   Homocysteine + BET → L-Methionine + Dimethylglycine  (cytosol)
   Genes: Annotated_BL225C.CDS.8917

32. p-Cumic alcohol:NADP+ oxidoreductase, EC 1.2.1.8
   NADP + H2O + Betaine aldehyde → NADPH + 2 H+ + BET  (cytosol)
   Genes: Annotated_BL225C.CDS.12146 or Annotated_BL225C.CDS.7705

33. Aminoacetone:oxygen oxidoreductase(deaminating)(flavin-containing), EC 1.4.3.21, 1.4.3.4
   H2O + O2 + Aminoacetone → NH3 + H2O2 + 2-Oxopropanal  (cytosol)
   Genes: Annotated_BL225C.CDS.3833

Genes: Annotated_BL225C.CDS.10501, Annotated_BL225C.CDS.10415, Annotated_BL225C.CDS.9434, Annotated_BL225C.CDS.12864, Annotated_BL225C.CDS.10882, Annotated_BL225C.CDS.10883, Annotated_BL225C.CDS.8176, Annotated_BL225C.CDS.12230, Annotated_BL225C.CDS.13413, Annotated_BL225C.CDS.10779, Annotated_BL225C.CDS.3961, Annotated_BL225C.CDS.9276, Annotated_BL225C.CDS.9576, Annotated_BL225C.CDS.9071, Annotated_BL225C.CDS.11832, Annotated_BL225C.CDS.9815, Annotated_BL225C.CDS.9817, Annotated_BL225C.CDS.9776, Annotated_BL225C.CDS.9951, Annotated_BL225C.CDS.10643, Annotated_BL225C.CDS.7974, Annotated_BL225C.CDS.12955, Annotated_BL225C.CDS.10633, Annotated_BL225C.CDS.8511, Annotated_BL225C.CDS.10196, Annotated_BL225C.CDS.13549, Annotated_BL225C.CDS.11784, Annotated_BL225C.CDS.9275, Annotated_BL225C.CDS.11961, Annotated_BL225C.CDS.7679, Annotated_BL225C.CDS.9828, Annotated_BL225C.CDS.10616, Annotated_BL225C.CDS.9190, Annotated_BL225C.CDS.13260, Annotated_BL225C.CDS.10977, Annotated_BL225C.CDS.9517, Annotated_BL225C.CDS.10396, Annotated_BL225C.CDS.11947, Annotated_BL225C.CDS.9694, Annotated_BL225C.CDS.11749, Annotated_BL225C.CDS.5436, Annotated_BL225C.CDS.7671, Annotated_BL225C.CDS.8609, Annotated_BL225C.CDS.10217, Annotated_BL225C.CDS.12146, Annotated_BL225C.CDS.7705, Annotated_BL225C.CDS.10270, Annotated_BL225C.CDS.10269, Annotated_BL225C.CDS.8917, Annotated_BL225C.CDS.9695, Annotated_BL225C.CDS.8319, Annotated_BL225C.CDS.8320, Annotated_BL225C.CDS.8321, Annotated_BL225C.CDS.11790, Annotated_BL225C.CDS.9940, Annotated_BL225C.CDS.7704, Annotated_BL225C.CDS.10197, Annotated_BL225C.CDS.10740, Annotated_BL225C.CDS.11978, Annotated_BL225C.CDS.3833